Model Exported from COBRA Toolbox (emilpaulitz/PCM): Carotenoid metabolism
Organism: an organism or community that the file does not name
69 reactions and 12 genes.

1. geranylgeranyl-diphosphate:geranylgeranyl-diphosphate geranylgeranyltransferase (prephytoene-diphosphate-forming); 2.5.2.32 (R02065), EC 2.5.1.32, 2.5.1.148
   2 Geranylgeranyl_diphosphate + 208.583 prot_G01347 → Diphosphate, Pyrophosphate + Prephytoene diphosphate  (chloroplast)
   Genes: ATTanz_1_5G24810

2. geranylgeranyl-diphosphate:geranylgeranyl-diphosphate geranylgeranyltransferase (prephytoene-diphosphate-forming); 2.5.2.32 (reversible) (R02065_REV), EC 2.5.1.32, 2.5.1.148
   Diphosphate, Pyrophosphate + Prephytoene diphosphate + 208.583 prot_G01347 → 2 Geranylgeranyl_diphosphate  (chloroplast)
   Genes: ATTanz_1_5G24810

3. prephytoene diphosphate:geranylgeranyl-diphosphate geranylgeranyltransferase; 2.5.2.32 (reversible) (R04218_REV), EC 2.5.1.32
   Diphosphate, Pyrophosphate + 15-cis-Phytoene + 248.688 prot_P37271 → Prephytoene diphosphate  (chloroplast)
   Genes: At5g17230

4. prephytoene diphosphate:geranylgeranyl-diphosphate geranylgeranyltransferase; 2.5.2.32 (R04218), EC 2.5.1.32
   Prephytoene diphosphate + 248.688 prot_P37271 → Diphosphate, Pyrophosphate + 15-cis-Phytoene  (chloroplast)
   Genes: At5g17230

5. 15-cis-phytoene:plastoquinone oxidoreductase (R09652), EC 1.3.5.5
   15-cis-Phytoene + 2 Plastoquinone-9 + 0.330426 prot_G00971 → 2 Plastoquinol-9 + 9,15,9'-tricis-zeta-Carotene  (chloroplast)
   Genes: ATTanz_1_4G21280

6. 9,15,9'-tricis-zeta-carotene cis-trans-isomerase (R09655), EC 5.2.1.12
   9,15,9'-tricis-zeta-Carotene + 1.42176 prot_Q9SAC0 → 9,9'-dicis-zeta-Carotene  (chloroplast)
   Genes: At1g10830

7. 9,15,9'-tricis-zeta-carotene cis-trans-isomerase (reversible) (R09655_REV), EC 5.2.1.12
   9,9'-dicis-zeta-Carotene + 1.42176 prot_Q9SAC0 → 9,15,9'-tricis-zeta-Carotene  (chloroplast)
   Genes: At1g10830

8. 15-cis-phytoene:plastoquinone oxidoreductase (R09653), EC 1.3.5.5
   15-cis-Phytoene + Plastoquinone-9 + 0.330426 prot_G00971 → Plastoquinol-9 + 15,9'-dicis-Phytofluene  (chloroplast)
   Genes: ATTanz_1_4G21280

9. 15,9'-dicis-phytofluene:plastoquinone oxidoreductase (R09654), EC 1.3.5.5
   Plastoquinone-9 + 15,9'-dicis-Phytofluene + 0.264791 prot_G00971 → Plastoquinol-9 + 9,15,9'-tricis-zeta-Carotene  (chloroplast)
   Genes: ATTanz_1_4G21280

10. prephytoene diphosphate:geranylgeranyl-diphosphate geranylgeranyltransferase; 2.5.2.32 (R07270), EC 2.5.1.32
   Prephytoene diphosphate + 208.583 prot_G01347 → Diphosphate, Pyrophosphate + all-trans-Phytoene  (chloroplast)
   Genes: ATTanz_1_5G24810

11. 15-cis-phytoene:plastoquinone oxidoreductase (R04786), EC 1.3.5.5
   all-trans-Phytoene + NAD+ + 0.330426 prot_G00971 → NADH + H+, proton + all-trans-Phytofluene  (chloroplast)
   Genes: ATTanz_1_4G21280

12. zeta-Carotene, hydrogen-donor:oxygen oxidoreductase (R04798), EC 1.3.5.6, 1.3.99.30
   NADH + O2, oxygen + H+, proton + all-trans-zeta-Carotene + 0.447034 prot_standard → 2 H2O, water + all-trans-Neurosporene + NAD+  (chloroplast)

13. (reversible) (R06961_REV)
   2 H2O, water + 2 delta-Carotene + 0.447034 prot_standard → O2, oxygen + 2 alpha-Zeacarotene  (chloroplast)
   Note: GPR unknown but connects the carotenoid metabolism

14. Neurosporene, hydrogen-donor:oxygen oxidoreductase (R04800), EC 1.3.5.6, 1.3.99.30
   NADH + O2, oxygen + H+, proton + all-trans-Neurosporene + 0.447034 prot_standard → 2 H2O, water + Lycopene + NAD+  (chloroplast)

15. alpha-carotene,reduced ferredoxin [iron-sulfur] cluster:oxygen 3-oxidoreductase (reversible) (R07530_REV_EXP_1), EC 1.14.15.24
   H2O, water + 2 Oxidized ferredoxin + Zeinoxanthin + 19.7299 prot_G01058 → O2, oxygen + 2 H+, proton + 2 Reduced ferredoxin + alpha-Carotene  (chloroplast)
   Genes: ATTanz_1_4G32680

16. zeaxanthin,NADH:oxygen oxidoreductase (R06946), EC 1.14.15.21
   O2, oxygen + 2 H+, proton + 2 Reduced ferredoxin + Zeaxanthin + 1.8113 prot_G01546 → H2O, water + 2 Oxidized ferredoxin + Antheraxanthin  (chloroplast)
   Genes: ATTanz_1_5G66540

17. alpha-carotene,reduced ferredoxin [iron-sulfur] cluster:oxygen 3-oxidoreductase (reversible) (R07530_REV_EXP_2), EC 1.14.15.24
   H2O, water + 2 Oxidized ferredoxin + Zeinoxanthin + 0.468497 prot_G01246 → O2, oxygen + 2 H+, proton + 2 Reduced ferredoxin + alpha-Carotene  (chloroplast)
   Genes: ATTanz_1_5G52350

18. zeaxanthin,NADH:oxygen oxidoreductase (R06947), EC 1.14.15.21
   O2, oxygen + 2 H+, proton + 2 Reduced ferredoxin + Antheraxanthin + 1.53414 prot_G01546 → H2O, water + 2 Oxidized ferredoxin + Violaxanthin  (chloroplast)
   Genes: ATTanz_1_5G66540

19. zeinoxanthin,[reduced NADPH---hemoprotein reductase]:oxygen oxidoreductase (3-hydroxylating) (reversible) (R07531_REV), EC 1.14.14.158
   H2O, water + [Oxidized NADPH---hemoprotein reductase] + Lutein + 8.69093 prot_G00912 → O2, oxygen + H+, proton + [Reduced NADPH---hemoprotein reductase] + Zeinoxanthin  (chloroplast)
   Genes: ATTanz_1_3G48820

20. rxn04770 (R06961)
   O2, oxygen + 2 alpha-Zeacarotene + 0.447034 prot_standard → 2 H2O, water + 2 delta-Carotene  (chloroplast)
   Note: GPR unknown but connects the carotenoid metabolism

21. echinenone,reduced ferredoxin [iron-sulfur] cluster:oxygen 3-oxidoreductase (reversible) (R07561_REV_EXP_1), EC 1.14.15.24
   H2O, water + 2 Oxidized ferredoxin + 3'-Hydroxyechinenone + 22.1477 prot_G01058 → O2, oxygen + 2 H+, proton + 2 Reduced ferredoxin + Echinenone  (chloroplast)
   Genes: ATTanz_1_4G32680

22. alpha-carotene,reduced ferredoxin [iron-sulfur] cluster:oxygen 3-oxidoreductase (R07530_EXP_1), EC 1.14.15.24
   O2, oxygen + 2 H+, proton + 2 Reduced ferredoxin + alpha-Carotene + 21.3276 prot_G01058 → H2O, water + 2 Oxidized ferredoxin + Zeinoxanthin  (chloroplast)
   Genes: ATTanz_1_4G32680

23. echinenone,reduced ferredoxin [iron-sulfur] cluster:oxygen 3-oxidoreductase (reversible) (R07561_REV_EXP_2), EC 1.14.15.24
   H2O, water + 2 Oxidized ferredoxin + 3'-Hydroxyechinenone + 0.496588 prot_G01246 → O2, oxygen + 2 H+, proton + 2 Reduced ferredoxin + Echinenone  (chloroplast)
   Genes: ATTanz_1_5G52350

24. alpha-carotene,reduced ferredoxin [iron-sulfur] cluster:oxygen 3-oxidoreductase (R07530_EXP_2), EC 1.14.15.24
   O2, oxygen + 2 H+, proton + 2 Reduced ferredoxin + alpha-Carotene + 0.488062 prot_G01246 → H2O, water + 2 Oxidized ferredoxin + Zeinoxanthin  (chloroplast)
   Genes: ATTanz_1_5G52350

25. echinenone,reduced ferredoxin [iron-sulfur] cluster:oxygen 3-oxidoreductase (reversible) (R07562_REV_EXP_1), EC 1.14.15.24
   H2O, water + 2 Oxidized ferredoxin + 3-Hydroxyechinenone + 22.0016 prot_G01058 → O2, oxygen + 2 H+, proton + 2 Reduced ferredoxin + Echinenone  (chloroplast)
   Genes: ATTanz_1_4G32680

26. zeinoxanthin,[reduced NADPH---hemoprotein reductase]:oxygen oxidoreductase (3-hydroxylating) (R07531), EC 1.14.14.158
   O2, oxygen + H+, proton + [Reduced NADPH---hemoprotein reductase] + Zeinoxanthin + 17.8063 prot_G00912 → H2O, water + [Oxidized NADPH---hemoprotein reductase] + Lutein  (chloroplast)
   Genes: ATTanz_1_3G48820

27. echinenone,reduced ferredoxin [iron-sulfur] cluster:oxygen 3-oxidoreductase (reversible) (R07562_REV_EXP_2), EC 1.14.15.24
   H2O, water + 2 Oxidized ferredoxin + 3-Hydroxyechinenone + 0.534496 prot_G01246 → O2, oxygen + 2 H+, proton + 2 Reduced ferredoxin + Echinenone  (chloroplast)
   Genes: ATTanz_1_5G52350

28. beta-carotene,reduced ferredoxin [iron-sulfur] cluster:oxygen 3-oxidoreductase (R07558_EXP_1), EC 1.14.15.24
   O2, oxygen + 2 H+, proton + 2 Reduced ferredoxin + beta-Carotene + 24.5069 prot_G01058 → H2O, water + 2 Oxidized ferredoxin + beta-Cryptoxanthin  (chloroplast)
   Genes: ATTanz_1_4G32680

29. 3'-hydroxyechinenone,reduced ferredoxin [iron-sulfur] cluster:oxygen 3-oxidoreductase (reversible) (R07569_REV_EXP_1), EC 1.14.15.24
   H2O, water + 2 Oxidized ferredoxin + Adonixanthin + 20.1469 prot_G01058 → O2, oxygen + 2 H+, proton + 2 Reduced ferredoxin + 3'-Hydroxyechinenone  (chloroplast)
   Genes: ATTanz_1_4G32680

30. beta-carotene,reduced ferredoxin [iron-sulfur] cluster:oxygen 3-oxidoreductase (R07558_EXP_2), EC 1.14.15.24
   O2, oxygen + 2 H+, proton + 2 Reduced ferredoxin + beta-Carotene + 0.761142 prot_G01246 → H2O, water + 2 Oxidized ferredoxin + beta-Cryptoxanthin  (chloroplast)
   Genes: ATTanz_1_5G52350

31. 3'-hydroxyechinenone,reduced ferredoxin [iron-sulfur] cluster:oxygen 3-oxidoreductase (reversible) (R07569_REV_EXP_2), EC 1.14.15.24
   H2O, water + 2 Oxidized ferredoxin + Adonixanthin + 0.511685 prot_G01246 → O2, oxygen + 2 H+, proton + 2 Reduced ferredoxin + 3'-Hydroxyechinenone  (chloroplast)
   Genes: ATTanz_1_5G52350

32. beta-cryptoxanthin,reduced ferredoxin [iron-sulfur] cluster:oxygen 3-oxidoreductase (R07559_EXP_1), EC 1.14.15.24
   O2, oxygen + 2 H+, proton + 2 Reduced ferredoxin + beta-Cryptoxanthin + 21.7211 prot_G01058 → H2O, water + 2 Oxidized ferredoxin + Zeaxanthin  (chloroplast)
   Genes: ATTanz_1_4G32680

33. 3-hydroxyechinenone,reduced ferredoxin [iron-sulfur] cluster:oxygen 3-oxidoreductase (reversible) (R07570_REV_EXP_1), EC 1.14.15.24
   H2O, water + 2 Oxidized ferredoxin + Adonixanthin + 20.1469 prot_G01058 → O2, oxygen + 2 H+, proton + 2 Reduced ferredoxin + 3-Hydroxyechinenone  (chloroplast)
   Genes: ATTanz_1_4G32680

34. beta-cryptoxanthin,reduced ferredoxin [iron-sulfur] cluster:oxygen 3-oxidoreductase (R07559_EXP_2), EC 1.14.15.24
   O2, oxygen + 2 H+, proton + 2 Reduced ferredoxin + beta-Cryptoxanthin + 0.554046 prot_G01246 → H2O, water + 2 Oxidized ferredoxin + Zeaxanthin  (chloroplast)
   Genes: ATTanz_1_5G52350

35. 3-hydroxyechinenone,reduced ferredoxin [iron-sulfur] cluster:oxygen 3-oxidoreductase (reversible) (R07570_REV_EXP_2), EC 1.14.15.24
   H2O, water + 2 Oxidized ferredoxin + Adonixanthin + 0.511685 prot_G01246 → O2, oxygen + 2 H+, proton + 2 Reduced ferredoxin + 3-Hydroxyechinenone  (chloroplast)
   Genes: ATTanz_1_5G52350

36. echinenone,reduced ferredoxin [iron-sulfur] cluster:oxygen 3-oxidoreductase (R07561_EXP_1), EC 1.14.15.24
   O2, oxygen + 2 H+, proton + 2 Reduced ferredoxin + Echinenone + 24.3652 prot_G01058 → H2O, water + 2 Oxidized ferredoxin + 3'-Hydroxyechinenone  (chloroplast)
   Genes: ATTanz_1_4G32680

37. alpha-carotene,[reduced NADPH---hemoprotein reductase]:oxygen oxidoreductase (3-hydroxylating) (reversible) (R07850_REV), EC 1.14.14.158
   H2O, water + [Oxidized NADPH---hemoprotein reductase] + alpha-Cryptoxanthin + 6.05567 prot_G00912 → O2, oxygen + H+, proton + [Reduced NADPH---hemoprotein reductase] + alpha-Carotene  (chloroplast)
   Genes: ATTanz_1_3G48820

38. echinenone,reduced ferredoxin [iron-sulfur] cluster:oxygen 3-oxidoreductase (R07561_EXP_2), EC 1.14.15.24
   O2, oxygen + 2 H+, proton + 2 Reduced ferredoxin + Echinenone + 0.523685 prot_G01246 → H2O, water + 2 Oxidized ferredoxin + 3'-Hydroxyechinenone  (chloroplast)
   Genes: ATTanz_1_5G52350

39. alpha-cryptoxanthin,reduced ferredoxin [iron-sulfur] cluster:oxygen 3-oxidoreductase (reversible) (R07851_REV_EXP_1), EC 1.14.15.24
   H2O, water + 2 Oxidized ferredoxin + Lutein + 20.1571 prot_G01058 → O2, oxygen + 2 H+, proton + 2 Reduced ferredoxin + alpha-Cryptoxanthin  (chloroplast)
   Genes: ATTanz_1_4G32680

40. echinenone,reduced ferredoxin [iron-sulfur] cluster:oxygen 3-oxidoreductase (R07562_EXP_1), EC 1.14.15.24
   O2, oxygen + 2 H+, proton + 2 Reduced ferredoxin + Echinenone + 24.3652 prot_G01058 → H2O, water + 2 Oxidized ferredoxin + 3-Hydroxyechinenone  (chloroplast)
   Genes: ATTanz_1_4G32680

41. alpha-cryptoxanthin,reduced ferredoxin [iron-sulfur] cluster:oxygen 3-oxidoreductase (reversible) (R07851_REV_EXP_2), EC 1.14.15.24
   H2O, water + 2 Oxidized ferredoxin + Lutein + 0.438372 prot_G01246 → O2, oxygen + 2 H+, proton + 2 Reduced ferredoxin + alpha-Cryptoxanthin  (chloroplast)
   Genes: ATTanz_1_5G52350

42. echinenone,reduced ferredoxin [iron-sulfur] cluster:oxygen 3-oxidoreductase (R07562_EXP_2), EC 1.14.15.24
   O2, oxygen + 2 H+, proton + 2 Reduced ferredoxin + Echinenone + 0.523685 prot_G01246 → H2O, water + 2 Oxidized ferredoxin + 3-Hydroxyechinenone  (chloroplast)
   Genes: ATTanz_1_5G52350

43. 3-hydroxyechinenone,reduced ferredoxin [iron-sulfur] cluster:oxygen 3-oxidoreductase (R07570_EXP_1), EC 1.14.15.24
   O2, oxygen + 2 H+, proton + 2 Reduced ferredoxin + 3-Hydroxyechinenone + 22.0016 prot_G01058 → H2O, water + 2 Oxidized ferredoxin + Adonixanthin  (chloroplast)
   Genes: ATTanz_1_4G32680

44. 3-hydroxyechinenone,reduced ferredoxin [iron-sulfur] cluster:oxygen 3-oxidoreductase (R07570_EXP_2), EC 1.14.15.24
   O2, oxygen + 2 H+, proton + 2 Reduced ferredoxin + 3-Hydroxyechinenone + 0.534496 prot_G01246 → H2O, water + 2 Oxidized ferredoxin + Adonixanthin  (chloroplast)
   Genes: ATTanz_1_5G52350

45. 3'-hydroxyechinenone,reduced ferredoxin [iron-sulfur] cluster:oxygen 3-oxidoreductase (R07569_EXP_1), EC 1.14.15.24
   O2, oxygen + 2 H+, proton + 2 Reduced ferredoxin + 3'-Hydroxyechinenone + 22.1477 prot_G01058 → H2O, water + 2 Oxidized ferredoxin + Adonixanthin  (chloroplast)
   Genes: ATTanz_1_4G32680

46. 3'-hydroxyechinenone,reduced ferredoxin [iron-sulfur] cluster:oxygen 3-oxidoreductase (R07569_EXP_2), EC 1.14.15.24
   O2, oxygen + 2 H+, proton + 2 Reduced ferredoxin + 3'-Hydroxyechinenone + 0.496588 prot_G01246 → H2O, water + 2 Oxidized ferredoxin + Adonixanthin  (chloroplast)
   Genes: ATTanz_1_5G52350

47. alpha-carotene,[reduced NADPH---hemoprotein reductase]:oxygen oxidoreductase (3-hydroxylating) (R07850), EC 1.14.14.158
   O2, oxygen + H+, proton + [Reduced NADPH---hemoprotein reductase] + alpha-Carotene + 42.3588 prot_G00912 → H2O, water + [Oxidized NADPH---hemoprotein reductase] + alpha-Cryptoxanthin  (chloroplast)
   Genes: ATTanz_1_3G48820

48. cytochrome P-450 reductase (R08551), EC 1.6.2.4
   NADPH + [Oxidized NADPH---hemoprotein reductase] + 0.447034 prot_standard → NADP+ + [Reduced NADPH---hemoprotein reductase]  (chloroplast)
   Note: Probably in the ER; noother way to reduce this compound was found

49. cytochrome P-450 reductase (reversible) (R08551_REV), EC 1.6.2.4
   NADP+ + [Reduced NADPH---hemoprotein reductase] + 0.447034 prot_standard → NADPH + [Oxidized NADPH---hemoprotein reductase]  (chloroplast)
   Note: Probably in the ER; noother way to reduce this compound was found

50. alpha-cryptoxanthin,reduced ferredoxin [iron-sulfur] cluster:oxygen 3-oxidoreductase (R07851_EXP_1), EC 1.14.15.24
   O2, oxygen + 2 H+, proton + 2 Reduced ferredoxin + alpha-Cryptoxanthin + 0.121309 prot_G01058 → H2O, water + 2 Oxidized ferredoxin + Lutein  (chloroplast)
   Genes: ATTanz_1_4G32680

51. alpha-cryptoxanthin,reduced ferredoxin [iron-sulfur] cluster:oxygen 3-oxidoreductase (R07851_EXP_2), EC 1.14.15.24
   O2, oxygen + 2 H+, proton + 2 Reduced ferredoxin + alpha-Cryptoxanthin + 0.118657 prot_G01246 → H2O, water + 2 Oxidized ferredoxin + Lutein  (chloroplast)
   Genes: ATTanz_1_5G52350

52. beta-carotene,reduced ferredoxin [iron-sulfur] cluster:oxygen 3-oxidoreductase (R09747_EXP_1), EC 1.14.15.24
   2 O2, oxygen + 4 H+, proton + 4 Reduced ferredoxin + beta-Carotene + 24.5069 prot_G01058 → 2 H2O, water + 4 Oxidized ferredoxin + Zeaxanthin  (chloroplast)
   Genes: ATTanz_1_4G32680

53. zeaxanthin,NADH:oxygen oxidoreductase (R10070), EC 1.14.15.21
   2 O2, oxygen + 4 H+, proton + 4 Reduced ferredoxin + Zeaxanthin + 1.8113 prot_G01546 → 2 H2O, water + 4 Oxidized ferredoxin + Violaxanthin  (chloroplast)
   Genes: ATTanz_1_5G66540

54. violaxanthin:ascorbate oxidoreductase (R07178), EC 1.23.5.1
   Ascorbate + Violaxanthin + 0.0132402 prot_G00115 → H2O, water + Dehydroascorbate + Antheraxanthin  (chloroplast)
   Genes: ATTanz_1_1G17390

55. antheraxanthin:ascorbate oxidoreductase (R07179), EC 1.23.5.1
   Ascorbate + Antheraxanthin + 0.0132402 prot_G00115 → H2O, water + Dehydroascorbate + Zeaxanthin  (chloroplast)
   Genes: ATTanz_1_1G17390

56. beta-carotene,reduced ferredoxin [iron-sulfur] cluster:oxygen 3-oxidoreductase (R09747_EXP_2), EC 1.14.15.24
   2 O2, oxygen + 4 H+, proton + 4 Reduced ferredoxin + beta-Carotene + 0.761142 prot_G01246 → 2 H2O, water + 4 Oxidized ferredoxin + Zeaxanthin  (chloroplast)
   Genes: ATTanz_1_5G52350

57. carotenoid beta-end group lyase (decyclizing); 5.5.1.19 (R06962)
   delta-Carotene + 0.447034 prot_standard → alpha-Carotene  (chloroplast)

58. carotenoid psi-end group lyase (decyclizing); 5.5.1.18 (R07840)
   delta-Carotene + 1.45721 prot_Q38932 → epsilon-Carotene  (chloroplast)
   Genes: At5g57030

59. carotenoid psi-end group lyase (decyclizing); 5.5.1.18 (reversible) (R07840_REV)
   epsilon-Carotene + 2.03112 prot_Q38932 → delta-Carotene  (chloroplast)
   Genes: At5g57030

60. carotenoid beta-end group lyase (decyclizing) (R05341), EC 5.5.1.19
   Lycopene + 0.447034 prot_standard → gamma-carotene  (chloroplast)

61. carotenoid beta-end group lyase (decyclizing) (R03824), EC 5.5.1.19
   gamma-carotene + 0.447034 prot_standard → beta-Carotene  (chloroplast)

62. carotenoid psi-end group lyase (decyclizing); 5.5.1.18 (R06963)
   Lycopene + 1.15228 prot_G01530 → delta-Carotene  (chloroplast)
   Genes: ATTanz_1_5G56600

63. carotenoid psi-end group lyase (decyclizing); 5.5.1.18 (reversible) (R06960_REV)
   alpha-Zeacarotene + 1.67564 prot_Q38932 → all-trans-Neurosporene  (chloroplast)
   Genes: At5g57030

64. carotenoid beta-end group lyase (decyclizing); 5.5.1.19 (R04801)
   all-trans-Neurosporene + 61.163 prot_Q38933 → beta-Zeacarotene  (chloroplast)
   Genes: At3g10230

65. carotenoid beta-end group lyase (decyclizing); 5.5.1.19 (reversible) (R04801_REV)
   beta-Zeacarotene + 61.163 prot_Q38933 → all-trans-Neurosporene  (chloroplast)
   Genes: At3g10230

66. carotenoid psi-end group lyase (decyclizing); 5.5.1.18 (R06960)
   all-trans-Neurosporene + 1.15084 prot_Q38932 → alpha-Zeacarotene  (chloroplast)
   Genes: At5g57030

67. carotenoid beta-end group lyase (decyclizing); 5.5.1.19 (R07856)
   beta-Zeacarotene + 61.163 prot_Q38933 → 7,8-Dihydro-beta-carotene  (chloroplast)
   Genes: At3g10230

68. carotenoid beta-end group lyase (decyclizing); 5.5.1.19 (reversible) (R07856_REV)
   7,8-Dihydro-beta-carotene + 61.163 prot_Q38933 → beta-Zeacarotene  (chloroplast)
   Genes: At3g10230

69. 15-cis-phytoene:acceptor oxidoreductase (R04787), EC 1.3.5.5, 1.3.99.30
   all-trans-Phytofluene + NAD+ + 0.264791 prot_G00971 → NADH + H+, proton + all-trans-zeta-Carotene  (chloroplast)
   Genes: ATTanz_1_4G21280

Genes: ATTanz_1_5G24810, At5g17230, ATTanz_1_4G21280, At3g10230, ATTanz_1_5G66540, At5g57030, ATTanz_1_5G56600, ATTanz_1_1G17390, ATTanz_1_4G32680, ATTanz_1_5G52350, ATTanz_1_3G48820, At1g10830